Stanieria-Cyanosphaera (paromita98/RECONSTRUCTION-OF-GENOME-SCALE-METABOLIC-MODEL): D-arabinose degradation V
Organism: Stanieria cyanosphaera
29 reactions and 4 genes.

1. Glycerol:NAD+ oxidoreductase, EC 1.1.1.1
   NAD + Glycerol <=> H+ + NADH + D-Glyceraldehyde  (cytosol)
   Genes: NC_019748_1_3754520_3757081 or NC_019748_1_3991164_3990058 or NC_019748_1_95174_94347
   KEGG R01036; MetaNetX MNXR95709

2. Glycerol:NADP+ oxidoreductase, EC 1.1.1.2
   NADP + Glycerol <=> H+ + NADPH + D-Glyceraldehyde  (cytosol)
   Genes: NC_019748_1_3754520_3757081 or NC_019748_1_95174_94347
   KEGG R01041; MetaNetX MNXR95711

3. Xylitol:NADP+ oxidoreductase, EC 1.1.1.21, 1.1.1.139
   NADP + Xylitol <=> H+ + NADPH + Xylose  (cytosol)
   Genes: NC_019748_1_95174_94347
   KEGG R01431; MetaNetX MNXR105261

4. L-Arabitol:NAD+ 1-oxidoreductase, EC 1.1.1.21, 1.1.1.139
   NAD + L-Lyxitol <=> H+ + NADH + L-Arabinose  (cytosol)
   Genes: NC_019748_1_95174_94347
   KEGG R01758; MetaNetX MNXR107157

5. L-Arabitol:NADP+ 1-oxidoreductase, EC 1.1.1.21, 1.1.1.139
   NADP + L-Lyxitol <=> H+ + NADPH + L-Arabinose  (cytosol)
   Genes: NC_019748_1_95174_94347
   KEGG R01759; MetaNetX MNXR107158

6. D-Glucitol:NADP+ 1-oxidoreductase, EC 1.1.1.21, 1.1.1.139
   NADP + Sorbitol <=> H+ + D-Glucose + NADPH  (cytosol)
   Genes: NC_019748_1_95174_94347

7. Propane-1,2-diol:NAD+ 1-oxidoreductase, EC 1.1.1.21, 1.1.1.139
   NADP + 1,2-Propanediol <=> H+ + NADPH + Lactaldehyde  (cytosol)
   Genes: NC_019748_1_95174_94347
   KEGG R02259, R02577; MetaNetX MNXR107414

8. Lactaldehyde:NAD+ 1-oxidoreductase, EC 1.1.1.21, 1.1.1.139
   NAD + Lactaldehyde <=> H+ + NADH + 2-Oxopropanal  (cytosol)
   Genes: NC_019748_1_95174_94347
   KEGG R02531, R10715; MetaNetX MNXR95715

9. (R)-Lactaldehyde:NAD+ oxidoreductase, EC 1.1.1.21, 1.1.1.139
   NAD + D-Lactaldehyde <=> H+ + NADH + 2-Oxopropanal  (cytosol)
   KEGG R02527; MetaNetX MNXR101008

10. Lactaldehyde:NAD+ 1-oxidoreductase, EC 1.1.1.21, 1.1.1.139
   NAD + L-Lactaldehyde <=> H+ + NADH + 2-Oxopropanal  (cytosol)
   Genes: NC_019748_1_95174_94347

11. D-arabinitol:NAD+ 2-oxidoreductase (D-ribulose-forming), EC 1.1.1.250
   NAD + D-Lyxitol <=> H+ + NADH + D-Ribulose  (cytosol)
   KEGG R07134; MetaNetX MNXR110836

12. ATP:D-ribulose 5-phosphotransferase, EC 2.7.1.47
   ATP + D-Ribulose => H+ + ADP + D-Ribulose5-phosphate  (cytosol)
   Genes: NC_019748_1_4354435_4353209
   KEGG R01526; MetaNetX MNXR103432

13. Alditol:NAD+ 1-oxidoreductase, EC 1.1.1.21, 1.1.1.139
   NAD + Alditol <=> H+ + NADH + Aldose  (cytosol)
   Genes: NC_019748_1_95174_94347
   KEGG R02819; MetaNetX MNXR107749

14. Alditol:NADP+ 1-oxidoreductase, EC 1.1.1.21, 1.1.1.139
   NADP + Alditol <=> H+ + NADPH + Aldose  (cytosol)
   Genes: NC_019748_1_95174_94347
   KEGG R02820; MetaNetX MNXR107750

15. galactitol:NAD+ 1-oxidoreductase, EC 1.1.1.21, 1.1.1.139
   H+ + NADH + Galactose <=> NAD + Dulcose  (cytosol)
   Genes: NC_019748_1_95174_94347
   KEGG R01093; MetaNetX MNXR106821

16. galactitol:NADP+ 1-oxidoreductase, EC 1.1.1.21, 1.1.1.139
   H+ + NADPH + Galactose <=> NADP + Dulcose  (cytosol)
   Genes: NC_019748_1_95174_94347
   KEGG R01095; MetaNetX MNXR100003

17. galactitol:NAD+ 1-oxidoreductase, EC 1.1.1.21, 1.1.1.139
   H+ + NADH + beta D-Galactose <=> NAD + Dulcose  (cytosol)
   Genes: NC_019748_1_95174_94347

18. galactitol:NAD+ 1-oxidoreductase, EC 1.1.1.21, 1.1.1.139
   H+ + NADH + alpha-D-Galactose <=> NAD + Dulcose  (cytosol)
   Genes: NC_019748_1_95174_94347

19. galactitol:NADP+ 1-oxidoreductase, EC 1.1.1.21, 1.1.1.139
   H+ + NADPH + beta D-Galactose <=> NADP + Dulcose  (cytosol)
   Genes: NC_019748_1_95174_94347

20. galactitol:NADP+ 1-oxidoreductase, EC 1.1.1.21, 1.1.1.139
   H+ + NADPH + alpha-D-Galactose <=> NADP + Dulcose  (cytosol)
   Genes: NC_019748_1_95174_94347

21. xylitol:NADP+ oxidoreductase, EC 1.1.1.21, 1.1.1.139
   NADP + Xylitol <=> H+ + NADPH + alpha-D-Xylose  (cytosol)
   Genes: NC_019748_1_95174_94347

22. xylitol:NADP+ oxidoreductase, EC 1.1.1.21, 1.1.1.139
   NADP + Xylitol <=> H+ + NADPH + beta-D-Xylose  (cytosol)
   Genes: NC_019748_1_95174_94347

23. L-Arabitol:NAD+ 1-oxidoreductase, EC 1.1.1.21, 1.1.1.139
   NAD + L-Lyxitol <=> H+ + NADH + beta-L-Arabinose  (cytosol)
   Genes: NC_019748_1_95174_94347

24. L-Arabitol:NADP+ 1-oxidoreductase, EC 1.1.1.21, 1.1.1.139
   NADP + L-Lyxitol <=> H+ + NADPH + beta-L-Arabinose  (cytosol)
   Genes: NC_019748_1_95174_94347

25. L-Arabitol:NAD+ 1-oxidoreductase, EC 1.1.1.21, 1.1.1.139
   NAD + L-Lyxitol <=> H+ + NADH + alpha-L-Arabinose  (cytosol)
   Genes: NC_019748_1_95174_94347

26. L-Arabitol:NADP+ 1-oxidoreductase, EC 1.1.1.21, 1.1.1.139
   NADP + L-Lyxitol <=> H+ + NADPH + alpha-L-Arabinose  (cytosol)
   Genes: NC_019748_1_95174_94347

27. Propane-1,2-diol:NAD+ 1-oxidoreductase, EC 1.1.1.21, 1.1.1.139
   NADP + (2S)-propane-1,2-diol <=> H+ + NADPH + L-Lactaldehyde  (cytosol)
   Genes: NC_019748_1_95174_94347

28. Propane-1,2-diol:NAD+ 1-oxidoreductase, EC 1.1.1.21, 1.1.1.139
   NADP + (R)-1,2-Propanediol <=> H+ + NADPH + D-Lactaldehyde  (cytosol)
   Genes: NC_019748_1_95174_94347

29. D-arabinitol:NAD+ 2-oxidoreductase (D-ribulose-forming), EC 1.1.1.250
   NAD + D-Lyxitol <=> H+ + NADH + alpha-D-Ribulose  (cytosol)